SRR9274688.asm1 (Gibbons-Lab/2021_microbiome_course_data): Nucleotides and nucleic acids
Organism: an organism or community that the file does not name
4 reactions and 3 genes.
The model file names no subsystems; reactions are grouped by the subsystem or pathway that their identifiers have in BiGG, VMH, KEGG or MetaCyc, so a group may be only a fragment of its pathway.

1. 3  nucleotidase  guanosine 3  phosphate (3NUCLE4), EC 3.1.3.6
   Guanosine 3 phosphate + H2O <-> Guanosine + Phosphate  (cytosol)
   Genes: k141_114_17

2. Deoxycytidine kinase (ADADir), EC 2.7.1.145, 2.7.1.213, 2.7.1.74
   ATP + Deoxycytidine -> ADP + DCMP + H+  (cytosol)
   Genes: k141_105_10

3. Phosphoribosylformylglycinamidine synthase (PRFGS_1), EC 6.3.5.3
   ATP + N2-Formyl-N1-(5-phospho-D-ribosyl)glycinamide + L-Glutamine + H2O -> ADP + 2-(Formamido)-N1-(5-phospho-D-ribosyl)acetamidine + L-Glutamate + 2 H+ + Phosphate  (cytosol)
   Genes: k141_96_7

4. Uricase (URIC), EC 1.7.3.3
   2 H2O + O2 + Urate -> Allantoin + CO2 + Hydrogen peroxide  (cytosol)